Arginine and proline metabolism in Staphylococcus aureus subsp aureus 333
Subsystem of AGORA2 Staphylococcus aureus subsp aureus 333, a genome-scale metabolic model of Staphylococcus aureus subsp aureus 333, version 2.01. It holds 24 reactions and 25 genes.

reaction | equation | compartment | EC | gene rule | PMID
5-deoxyadenosine nuclosidase | 5-Deoxyadenosine + H2O → 5-deoxyribose + Adenine | cytosol | - | - | -
acetylornithine transaminase | N(2)-acetyl-L-ornithine + 2-Oxoglutarate ⇌ 2-acetamido-5-oxopentanoate + L-glutamate | cytosol | 2.6.1.11 | 1221452.3.1890_7.peg | -
ornithine transacetylase | N(2)-acetyl-L-ornithine + L-glutamate ⇌ N-acetyl-L-glutamate(2-) + Ornithine | cytosol | 2.3.1.35 | 1221452.3.2411_17.peg | -
acetylglutamate kinase | N-acetyl-L-glutamate(2-) + ATP → N-acetyl-L-gamma-glutamyl phosphate(3-) + ADP | cytosol | 2.7.2.8 | 1221452.3.1891_19_1.peg | -
ornithine transaminase | 2-Oxoglutarate + Ornithine → L-Glutamate 5-semialdehyde + L-glutamate | cytosol | 2.6.1.13 | B704_RS0110240 | -
Adenosylmethionine Decarboxylase | S-Adenosyl-L-methionine + H+ → S-Adenosylmethioninamine + CO2 | cytosol | 4.1.1.50 | - | -
allophanate hydrolase | Allophanate + H2O + 3 H+ → 2 CO2 + 2 Ammonium | cytosol | 3.5.1.54 | (B704_RS0105895 or B704_RS0106830) and (B704_RS0105900 or B704_RS0106835) | -
amidase | 4-Guanidinobutanamide + H2O → 4-Guanidinobutanoate + Ammonium | cytosol | 3.5.1.4 | B704_RS0113140 | -
amidase | H2O + 2-Phenylacetamide → Ammonium + phenylacetate | cytosol | 3.5.1.4 | B704_RS0113140 | -
amidase | Acetamide + H2O → Acetate + Ammonium | cytosol | 3.5.1.4 | B704_RS0113140 | -
amidase | Acrylamide + H2O → acrylate + Ammonium | cytosol | 3.5.1.4 | B704_RS0113140 | -
Arginine deiminase | L-arginine + H2O → L-citrulline + Ammonium | cytosol | 3.5.3.6 | B704_RS0100300 | -
arginine decarboxylase | L-arginine + H+ → agmatinium(2+) + CO2 | cytosol | 4.1.1.19 | B704_RS0112550 | -
agmatinase | agmatinium(2+) + H2O → Putrescine + Urea | cytosol | 3.5.3.11 | - | -
urease | H2O + 2 H+ + Urea → CO2 + 2 Ammonium | cytosol | 3.5.1.5 | (B704_RS0104740 and B704_RS0104735 and B704_RS0104730) or (B704_RS0104755 and B704_RS0104760 and B704_RS0104750 and B704_RS0104745) | -
Carbamate kinase | ATP + CO2 + Ammonium ⇌ ADP + Carbamoyl phosphate + 2 H+ | cytosol | 2.7.2.2 | B704_RS0102620 or B704_RS0100315 | -
L-Erythro-4-Hydroxyglutamate:2-Oxoglutarate Aminotransferase | 2-Oxoglutarate + erythro-4-hydroxy-L-glutamate(1-) → 4-hydroxy-2-oxoglutarate(2-) + L-glutamate | cytosol | 2.6.1.1 | B704_RS0112535 | -
methylthioadenosine nucleosidase | 5-Methylthioadenosine + H2O → 5-Methylthio-D-ribose + Adenine | cytosol | 3.2.2.16 | B704_RS0106880 and B704_RS0106880 | -
Nitric Oxide Synthase (Intermediate Forming) | L-arginine + H+ + NADPH + O2 → H2O + NADP+ + N-(omega)-Hydroxyarginine | cytosol | 1.14.13.39 | B704_RS0113355 | -
N-(omega)-Hydroxyarginine,NADPH:oxygen oxidoreductase (nitric-oxide-forming) | NADPH + 2 N-(omega)-Hydroxyarginine + 2 O2 → 2 L-citrulline + 2 H2O + H+ + NADP+ + 2 Nitric oxide | cytosol | 1.14.13.165 | B704_RS0113355 | -
L-ProlineNADP+ 5-oxidoreductase | NADP+ + L-proline ⇌ 1-Pyrroline-5-carboxylate + 2 H+ + NADPH | cytosol | 1.5.1.2 | B704_RS0107385 | -
L-ProlineNAD+ 5-Oxidoreductase | NAD+ + L-proline → 1-Pyrroline-5-carboxylate + 2 H+ + NADH | cytosol | 1.5.1.2, 1.5.99.8 | B704_RS0107385 | -
Proline Dehydrogenase | FAD + L-proline → 1-Pyrroline-5-carboxylate + FADH2 + H+ | cytosol | 1.5.-.-, 1.5.99.8 | B704_RS0112335 | -
Proline dehydrogenase (trans-4-Hydroxy-L-proline) | trans-4-hydroxy-L-proline + FAD ⇌ L-1-Pyrroline-3-hydroxy-5-carboxylate + FADH2 + H+ | cytosol | 1.5.99.8 | B704_RS0112335 | -

Genes: 1221452.3.1891_19_1.peg, 1221452.3.1890_7.peg, B704_RS0105895, B704_RS0106830, B704_RS0105900, B704_RS0106835, B704_RS0113140, B704_RS0100300, B704_RS0112550, B704_RS0102620, B704_RS0100315, B704_RS0112535, B704_RS0106880, B704_RS0113355, B704_RS0110240, 1221452.3.2411_17.peg, B704_RS0107385, B704_RS0112335, B704_RS0104740, B704_RS0104735, B704_RS0104730, B704_RS0104755, B704_RS0104760, B704_RS0104750, B704_RS0104745